Organism: Rattus norvegicus
Category: Metabolic

Summary:
A triglyceride (TG, triacylglycerol, TAG, or triacylglyceride) is an ester derived from glycerol and three fatty acids. Triglycerides are the main constituents of body fat in humans and other animals, as well as vegetable fat. They are also present in the blood to enable the bidirectional transference of adipose fat and blood glucose from the liver, and are a major component of human skin oils (Wikipedia). De novo biosynthesis of triglycerides is also known as the phosphatidic acid pathway, and it is mainly associated with the liver and adipose tissue. All membrane-localized enzymes are coloured dark green in the image. First, dihydroxyacetone phosphate (or glycerone phosphate) from glycolysis is used by the cytosolic enzyme glycerol-3-phosphate dehydrogenase [NAD(+)] to synthesize sn-glycerol 3-phosphate. Second, the mitochondrial outer membrane enzyme glycerol-3-phosphate acyltransferase esterifies an acyl-group to the sn-1 position of sn-glycerol 3-phosphate to form 1-acyl-sn-glycerol 3-phosphate (lysophosphatidic acid or LPA). The next three steps are localized to the endoplasmic reticulum membrane. The enzyme 1-acyl-sn-glycerol-3-phosphate acyltransferase converts LPA into phosphatidic acid (1,2-diacyl-sn-glycerol 3-phosphate) by esterifying an acyl-group to the sn-2 position of the glycerol backbone. Next, magnesium-dependent phosphatidate phosphatase catalyzes the conversion of phosphatidic acid into diacylglycerol. Last, the enzyme diacylglycerol O-acyltransferase synthesizes triacylglycerol from diacylglycerol and a fatty acyl-CoA.

Proteins:
Glycerol-3-phosphate dehydrogenase [NAD(+)] (Gpd1l, D3ZAP9); Glycerol-3-phosphate acyltransferase 2, mitochondrial (Gpat2, D3ZI76); 1-acylglycerol-3-phosphate O-acyltransferase 1; Lipin 2; Diacylglycerol O-acyltransferase 1 (Dgat1, Q9ERM3)

Metabolites:
Coenzyme A; DG(20:0/8:0/0:0); Dihydroxyacetone phosphate; Eicosanoyl-CoA; Glycerol 3-phosphate; Hydrogen Ion; Isoheneicosanoyl-CoA; LPA(20:0/0:0); NAD; NADH; Octanoyl-CoA; PA(20:0/8:0); Phosphate; TG(20:0/8:0/i-21:0); Water

Steps:
1. NADH + Dihydroxyacetone phosphate + Hydrogen Ion => NAD + Glycerol 3-phosphate; catalysed by Glycerol-3-phosphate dehydrogenase [NAD(+)], cytoplasmic (Gpd1l)
2. Eicosanoyl-CoA + Glycerol 3-phosphate => Coenzyme A + LPA(20:0/0:0); catalysed by Glycerol-3-phosphate acyltransferase 2, mitochondrial (Gpat2)
3. Transport: LPA(20:0/0:0) [Mitochondrial Outer Membrane] => LPA(20:0/0:0) [Endoplasmic Reticulum Membrane]
4. LPA(20:0/0:0) + Octanoyl-CoA => Coenzyme A + PA(20:0/8:0); catalysed by 1-acylglycerol-3-phosphate O-acyltransferase 1
5. Water + PA(20:0/8:0) => DG(20:0/8:0/0:0) + Phosphate; catalysed by Lipin 2
6. Isoheneicosanoyl-CoA + DG(20:0/8:0/0:0) => Coenzyme A + TG(20:0/8:0/i-21:0); catalysed by Diacylglycerol O-acyltransferase (Dgat1)

Linked pathways:
Glycolysis via Dihydroxyacetone phosphate

Pathway: De Novo Triacylglycerol Biosynthesis TG(20:0/8:0/i-21:0) (SMP0105573, PW106614)